Pyrimidine catabolism in Bacteroides faecis MAJ27
Subsystem of AGORA 1.03 Bacteroides faecis MAJ27, a genome-scale metabolic model of Bacteroides faecis MAJ27. It holds 12 reactions and 10 genes.

reaction | equation | compartment | EC | gene rule | PMID
DCMPDA: DCMP Deaminase | dCMP + H2O + H+ <=> dUMP + Ammonium | cytosol | 3.5.4.12 | g.23927.CDS.1346 | -
NTD1: 5-Nucleotidase (dUMP) | dUMP + H2O => Deoxyuridine + phosphate | cytosol | 3.1.3.5, 3.1.3.89 | (g.23927.CDS.137 or g.23927.CDS.2000 or g.23927.CDS.927) or g.23927.CDS.951 | -
DCTPAH: dCTP aminohydrolase (dUMP-forming) | dCTP + 2 H2O => dUMP + Ammonium + Diphosphate | cytosol | - | g.23927.CDS.4461 | -
DHPM1: Dihydropyrimidinase (5, 6-Dihydrouracil) | 5,6-dihydrouracil + H2O => N-carbamoyl-beta-alaninate + H+ | cytosol | 3.5.2.2 | g.23927.CDS.2244 | -
DHPM2: Dihydropyrimidinase (Dihydrothymine) | 5,6-dihydrothymine + H2O => 3-Ureidoisobutyrate + H+ | cytosol | 3.5.2.2 | g.23927.CDS.2244 | -
DUTPDP: DUTP Diphosphatase | dUTP + H2O => dUMP + H+ + Diphosphate | cytosol | 3.6.1.-, 3.6.1.23, 3.6.1.9 | g.23927.CDS.1738 or g.23927.CDS.478 | -
NTD2: 5-Nucleotidase (UMP) | H2O + UMP => phosphate + Uridine | cytosol | 3.1.3.5 | g.23927.CDS.2000 or g.23927.CDS.137 or g.23927.CDS.927 | -
NTD3: 5-Nucleotidase (dCMP) | dCMP + H2O => Deoxycytidine + phosphate | cytosol | 3.1.3.5, 3.1.3.89 | g.23927.CDS.927 or g.23927.CDS.137 or g.23927.CDS.2000 | -
DCYTD: Deoxycytidine Deaminase | Deoxycytidine + H2O + H+ => Deoxyuridine + Ammonium | cytosol | 3.5.4.5 | g.23927.CDS.4461 or g.23927.CDS.4750 | -
NTD4: 5-Nucleotidase (CMP) | CMP + H2O => Cytidine + phosphate | cytosol | 3.1.3.5, 3.1.3.91 | g.23927.CDS.927 or g.23927.CDS.2000 or g.23927.CDS.137 | -
CYTD: Cytidine Deaminase | Cytidine + H2O + H+ => Ammonium + Uridine | cytosol | 3.5.4.5 | g.23927.CDS.4461 or g.23927.CDS.4750 | -
NTD5: 5-Nucleotidase (dTMP) | dTMP + H2O => phosphate + Thymidine | cytosol | 3.1.3.35, 3.1.3.5, 3.1.3.89 | g.23927.CDS.2000 or g.23927.CDS.137 or g.23927.CDS.927 | -

Genes: g.23927.CDS.4461, g.23927.CDS.4750, g.23927.CDS.1346, g.23927.CDS.2244, g.23927.CDS.1738, g.23927.CDS.478, g.23927.CDS.137, g.23927.CDS.2000, g.23927.CDS.927, g.23927.CDS.951